A KEGG organism pathway
Organism: Emydura macquarii macquarii (eastern short-necked turtle) (Eukaryotes > Animals > Reptiles > Testudines)
Projected from a reference pathway through KEGG orthologs, so not all of it need apply to this organism.
Only part of this genome's gene assignments is listed here. (part 4 of 8)

Reaction sequence 70 (genes listed for only part of it)
4. (Gal)2 (Xyl)1 (Ser)1 <=> (Gal)2 (GlcA)1 (Xyl)1 (Ser)1. Reaction R05928.

Reaction sequence 71 (genes listed for only part of it)
1. L-Glutamate <=> L-Glutamyl 5-phosphate. ATP + L-Glutamate <=> ADP + L-Glutamyl 5-phosphate (R00239, EC 2.7.2.11). Catalysed by delta-1-pyrroline-5-carboxylate synthetase: ALDH18A1 (137145966).
2. L-Glutamyl 5-phosphate <=> L-Glutamate 5-semialdehyde. L-Glutamate 5-semialdehyde + Orthophosphate + NADP+ <=> L-Glutamyl 5-phosphate + NADPH + H+ (R03313, EC 1.2.1.41). Catalysed by delta-1-pyrroline-5-carboxylate synthetase: ALDH18A1.
3. L-Glutamate 5-semialdehyde <=> (S)-1-Pyrroline-5-carboxylate. L-Glutamate 5-semialdehyde <=> (S)-1-Pyrroline-5-carboxylate + H2O (R03314). Non-enzymatic.
4. (S)-1-Pyrroline-5-carboxylate <=> L-Proline. Reaction R01251.

Reaction sequence 72 (genes listed for only part of it)
1. Propanoyl-CoA <=> (S)-Methylmalonyl-CoA. ATP + Propanoyl-CoA + HCO3- <=> ADP + Orthophosphate + (S)-Methylmalonyl-CoA (R01859, EC 6.4.1.3). Catalysed by propionyl-CoA carboxylase alpha subunit: PCCA (137145867); propionyl-CoA carboxylase beta subunit: PCCB (137147074).
2. (S)-Methylmalonyl-CoA <=> (R)-Methylmalonyl-CoA. Reaction R02765.
3. (R)-Methylmalonyl-CoA <=> Succinyl-CoA (R00833, EC 5.4.99.2). Catalysed by methylmalonyl-CoA mutase: MMUT (137150896).

Reaction sequence 73 (genes listed for only part of it)
1. N-Acylsphingosine <=> Galactosylceramide. Reaction R01500.
2. Galactosylceramide <=> Sulfatide. 3'-Phosphoadenylyl sulfate + Galactosylceramide <=> Adenosine 3',5'-bisphosphate + Sulfatide (R04017, EC 2.8.2.11). Catalysed by galactosylceramide sulfotransferase: GAL3ST1 (137154506), 137161248.
3. New starting compound: 1-Alkyl-2-acylglycerol <=> Galactosyl-1-alkyl-2-acylglycerol. Reaction R10804.
4. Galactosyl-1-alkyl-2-acylglycerol <=> Seminolipid. 3'-Phosphoadenylyl sulfate + Galactosyl-1-alkyl-2-acylglycerol <=> Adenosine 3',5'-bisphosphate + Seminolipid (R10805, EC 2.8.2.11). Catalysed by galactosylceramide sulfotransferase: GAL3ST1, 137161248.

Reaction sequence 74 (genes listed for only part of it)
1. Lactosylceramide <=> GM3. Reaction R05937.
2. GM3 <=> GD3. CMP-N-acetylneuraminate + GM3 <=> CMP + GD3 (R05940, EC 2.4.3.8). Catalysed by alpha-N-acetylneuraminate alpha-2,8-sialyltransferase (sialyltransferase 8A): ST8SIA1 (137160608).
3. GD3 <=> GT3. CMP-N-acetylneuraminate + GD3 <=> CMP + GT3 (R05947, EC 2.4.3.8). Catalysed by alpha-N-acetyl-neuraminate alpha-2,8-sialyltransferase (sialyltransferase 8E): ST8SIA5 (137151269); alpha-N-acetylneuraminate alpha-2,8-sialyltransferase (sialyltransferase 8A): ST8SIA1.

Reaction sequence 75
1. Starch <=> D-Glucose 1-phosphate. Starch + Orthophosphate <=> Amylose + D-Glucose 1-phosphate (R02111, EC 2.4.1.1). Catalysed by glycogen debranching enzyme: AGL (137146837).
2. D-Glucose 1-phosphate <=> D-Glucose 6-phosphate (R08639, EC 5.4.2.2). Catalysed by phosphoglucomutase: PGM1.

Further reactions
  Cholesterol <=> 7alpha-Hydroxycholesterol. Cholesterol + Oxygen + [Reduced NADPH---hemoprotein reductase] <=> 7alpha-Hydroxycholesterol + [Oxidized NADPH---hemoprotein reductase] + H2O (R01463, EC 1.14.14.23). Catalysed by cholesterol 7alpha-monooxygenase: CYP7A1 (137156744).
  7alpha-Hydroxycholest-4-en-3-one <=> 4-Cholesten-7alpha,12alpha-diol-3-one. 7alpha-Hydroxycholest-4-en-3-one + [Reduced NADPH---hemoprotein reductase] + Oxygen <=> 4-Cholesten-7alpha,12alpha-diol-3-one + [Oxidized NADPH---hemoprotein reductase] + H2O (R04826, EC 1.14.14.139). Catalysed by sterol 12-alpha-hydroxylase: CYP8B1 (137141511).
  (25R)-3alpha,7alpha,12alpha-Trihydroxy-5beta-cholestan-26-oyl-CoA <=> (25S)-3alpha,7alpha,12alpha-Trihydroxy-5beta-cholestan-26-oyl-CoA (R08734, EC 5.1.99.4). Catalysed by alpha-methylacyl-CoA racemase: AMACR (137151190).
  (25R)-3alpha,7alpha-Dihydroxy-5beta-cholestanoyl-CoA <=> (25S)-3alpha,7alpha-Dihydroxy-5beta-cholestanoyl-CoA (R08739, EC 5.1.99.4). Catalysed by alpha-methylacyl-CoA racemase: AMACR.
  4alpha-Methyl-5alpha-ergosta-8,14,24(28)-trien-3beta-ol <=> 4alpha-Methylfecosterol. 4alpha-Methyl-5alpha-ergosta-8,14,24(28)-trien-3beta-ol + NADPH + H+ <=> 4alpha-Methylfecosterol + NADP+ (R07483, EC 1.3.1.70). Catalysed by Delta14-sterol reductase: TM7SF2 (137150200).
  4alpha-Methylfecosterol <=> 24-Methylenelophenol (R07484, EC 5.3.3.5). Catalysed by cholestenol Delta-isomerase: EBP (137155839).
  Isofucosterol <=> beta-Sitosterol. Isofucosterol + NADPH + H+ <=> beta-Sitosterol + NADP+ (R07488, EC 1.3.1.-). Catalysed by Delta24-sterol reductase: DHCR24 (137144972).
  24-Methylenecholesterol <=> Campesterol. 24-Methylenecholesterol + NADPH + H+ <=> Campesterol + NADP+ (R07493, EC 1.3.1.-). Catalysed by Delta24-sterol reductase: DHCR24.
  (3S)-Citramalyl-CoA <=> Acetyl-CoA + Pyruvate (R00237, EC 4.1.3.25). Catalysed by (S)-citramalyl-CoA lyase: CLYBL (137145846).
  Squalene <=> (S)-2,3-Epoxysqualene. Squalene + Oxygen + [Reduced NADPH---hemoprotein reductase] <=> (S)-2,3-Epoxysqualene + [Oxidized NADPH---hemoprotein reductase] + H2O (R02874, EC 1.14.14.17). Catalysed by squalene monooxygenase: SQLE (137142116).
  4,4-Dimethyl-5alpha-cholesta-8,14,24-trien-3beta-ol <=> 14-Demethyllanosterol. 14-Demethyllanosterol + NADP+ <=> 4,4-Dimethyl-5alpha-cholesta-8,14,24-trien-3beta-ol + NADPH + H+ (R05639, EC 1.3.1.70). Catalysed by Delta14-sterol reductase: TM7SF2; Delta14-sterol reductase (lamin-B receptor): LBR (137164206).
  14-Demethyllanosterol <=> 4alpha-Methylzymosterol-4-carboxylate. 14-Demethyllanosterol + 6 Ferrocytochrome b5 + 3 Oxygen + 6 H+ <=> 4alpha-Methylzymosterol-4-carboxylate + 6 Ferricytochrome b5 + 4 H2O (R07509, EC 1.14.18.9). Catalysed by methylsterol monooxygenase: MSMO1 (137155481).
  4alpha-Methylzymosterol <=> 4alpha-Carboxy-5alpha-cholesta-8,24-dien-3beta-ol. 4alpha-Methylzymosterol + 6 Ferrocytochrome b5 + 3 Oxygen + 6 H+ <=> 4alpha-Carboxy-5alpha-cholesta-8,24-dien-3beta-ol + 6 Ferricytochrome b5 + 4 H2O (R12403, EC 1.14.18.9). Catalysed by methylsterol monooxygenase: MSMO1.
  Zymosterol <=> 5alpha-Cholest-8-en-3beta-ol. Zymosterol + NADPH + H+ <=> 5alpha-Cholest-8-en-3beta-ol + NADP+ (R07498, EC 1.3.1.72). Catalysed by Delta24-sterol reductase: DHCR24.
  5alpha-Cholest-8-en-3beta-ol <=> Lathosterol. Lathosterol <=> 5alpha-Cholest-8-en-3beta-ol (R03353, EC 5.3.3.5). Catalysed by cholestenol Delta-isomerase: EBP.
  OPC8-CoA <=> trans-2-Enoyl-OPC8-CoA. OPC8-CoA + FAD <=> trans-2-Enoyl-OPC8-CoA + FADH2 (R07888, EC 1.3.3.6). Catalysed by acyl-CoA oxidase: ACOX1, ACOX3.
  3-Oxo-OPC8-CoA <=> OPC6-CoA. OPC6-CoA + Acetyl-CoA <=> CoA + 3-Oxo-OPC8-CoA (R07891, EC 2.3.1.16). Catalysed by acetyl-CoA acyltransferase 1: ACAA1.
  OPC6-CoA <=> trans-2-Enoyl-OPC6-CoA. OPC6-CoA + FAD <=> trans-2-Enoyl-OPC6-CoA + FADH2 (R07892, EC 1.3.3.6). Catalysed by acyl-CoA oxidase: ACOX1, ACOX3.
  3-Oxo-OPC6-CoA <=> OPC4-CoA. OPC4-CoA + Acetyl-CoA <=> CoA + 3-Oxo-OPC6-CoA (R07895, EC 2.3.1.16). Catalysed by acetyl-CoA acyltransferase 1: ACAA1.
  OPC4-CoA <=> trans-2-Enoyl-OPC4-CoA. OPC4-CoA + FAD <=> trans-2-Enoyl-OPC4-CoA + FADH2 (R07896, EC 1.3.3.6). Catalysed by acyl-CoA oxidase: ACOX1, ACOX3.
  3-Oxo-OPC4-CoA <=> (+)-7-Isojasmonic acid CoA. (+)-7-Isojasmonic acid CoA + Acetyl-CoA <=> CoA + 3-Oxo-OPC4-CoA (R07899, EC 2.3.1.16). Catalysed by acetyl-CoA acyltransferase 1: ACAA1.
  Pyruvate <=> Oxaloacetate. ATP + Pyruvate + HCO3- <=> ADP + Orthophosphate + Oxaloacetate (R00344, EC 6.4.1.1). Catalysed by pyruvate carboxylase: PC (137150266).
  Citrate <=> Acetyl-CoA. ATP + Citrate + CoA <=> ADP + Orthophosphate + Acetyl-CoA + Oxaloacetate (R00352, EC 2.3.3.8). Catalysed by ATP citrate (pro-S)-lyase: ACLY (137148483).
  2-Oxoglutarate <=> L-Glutamate. L-Glutamate + NADP+ + H2O <=> 2-Oxoglutarate + Ammonia + NADPH + H+ (R00248, EC 1.4.1.3). Catalysed by glutamate dehydrogenase (NAD(P)+): 137144399, GLUD1 (137156002).
  D-Erythrose 4-phosphate + Glycerone phosphate <=> Sedoheptulose 1,7-bisphosphate. Sedoheptulose 1,7-bisphosphate <=> Glycerone phosphate + D-Erythrose 4-phosphate (R01829, EC 4.1.2.13). Catalysed by fructose-bisphosphate aldolase, class I: ALDOB, ALDOA, ALDOC.
  D-Ribose 5-phosphate <=> D-Ribulose 5-phosphate (R01056, EC 5.3.1.6). Catalysed by ribose 5-phosphate isomerase A: RPIA (137166085).
  Dihydrofolate <=> Tetrahydrofolate. Tetrahydrofolate + NAD+ <=> Dihydrofolate + NADH + H+ (R00936, EC 1.5.1.3). Catalysed by dihydrofolate reductase: DHFR (137167194).
  Dihydrofolate <=> Tetrahydrofolate. Tetrahydrofolate + NADP+ <=> Dihydrofolate + NADPH + H+ (R00939, EC 1.5.1.3). Catalysed by dihydrofolate reductase: DHFR.
  S-Adenosyl-L-methionine <=> S-Adenosylmethioninamine. S-Adenosyl-L-methionine + H+ <=> S-Adenosylmethioninamine + CO2 (R00178, EC 4.1.1.50). Catalysed by S-adenosylmethionine decarboxylase: AMD1 (137152084).
  S-Methyl-5-thio-D-ribose 1-phosphate <=> S-Methyl-5-thio-D-ribulose 1-phosphate (R04420, EC 5.3.1.23). Catalysed by methylthioribose-1-phosphate isomerase: MRI1 (137161341).
  S-Methyl-5-thio-D-ribulose 1-phosphate <=> 2,3-Diketo-5-methylthiopentyl-1-phosphate. S-Methyl-5-thio-D-ribulose 1-phosphate <=> 2,3-Diketo-5-methylthiopentyl-1-phosphate + H2O (R07392, EC 4.2.1.109). Catalysed by methylthioribulose-1-phosphate dehydratase: APIP (137159366).
  1,2-Dihydroxy-5-(methylthio)pent-1-en-3-one <=> 4-Methylthio-2-oxobutanoic acid. 1,2-Dihydroxy-5-(methylthio)pent-1-en-3-one + Oxygen <=> 4-Methylthio-2-oxobutanoic acid + Formate (R07364, EC 1.13.11.54). Catalysed by 1,2-dihydroxy-3-keto-5-methylthiopentene dioxygenase: ADI1 (137150782).
  4-Methylthio-2-oxobutanoic acid <=> L-Methionine. 4-Methylthio-2-oxobutanoic acid + L-Glutamate <=> L-Methionine + 2-Oxoglutarate (R07396, EC 2.6.1.5). Catalysed by tyrosine aminotransferase: TAT.
  (S)-3-Hydroxy-3-methylglutaryl-CoA <=> (R)-Mevalonate. (R)-Mevalonate + CoA + 2 NADP+ <=> (S)-3-Hydroxy-3-methylglutaryl-CoA + 2 NADPH + 2 H+ (R02082, EC 1.1.1.34). Catalysed by hydroxymethylglutaryl-CoA reductase (NADPH): HMGCR (137166737).
  (R)-Mevalonate <=> (R)-5-Phosphomevalonate. ATP + (R)-Mevalonate <=> ADP + (R)-5-Phosphomevalonate (R02245, EC 2.7.1.36). Catalysed by mevalonate kinase: MVK (137147411).
  Isopentenyl phosphate <=> Isopentenyl diphosphate. ATP + Isopentenyl phosphate <=> ADP + Isopentenyl diphosphate (R10093, EC 2.7.4.26). Catalysed by isopentenyl phosphate kinase: 137142395.
  L-Serine <=> Hydroxypyruvate. L-Serine + Glyoxylate <=> Hydroxypyruvate + Glycine (R00588, EC 2.6.1.45). Catalysed by alanine-glyoxylate transaminase / serine-glyoxylate transaminase / serine-pyruvate transaminase: AGXT (137147165).
  Hydroxypyruvate <=> D-Glycerate. D-Glycerate + NAD+ <=> Hydroxypyruvate + NADH + H+ (R01388, EC 1.1.1.81). Catalysed by glyoxylate/hydroxypyruvate reductase: GRHPR (137156481), 137156483.
  D-Glycerate <=> 2-Phospho-D-glycerate. D-Glycerate + ATP <=> 2-Phospho-D-glycerate + ADP (R08572, EC 2.7.1.165). Catalysed by glycerate 2-kinase: GLYCTK (137161745).
  2-Phosphoglycolate <=> Glycolate. 2-Phosphoglycolate + H2O <=> Glycolate + Orthophosphate (R01334, EC 3.1.3.18). Catalysed by phosphoglycolate phosphatase: PGP (137144160).
  Glyoxylate + L-Glutamate <=> 2-Oxoglutarate + Glycine. Glycine + 2-Oxoglutarate <=> Glyoxylate + L-Glutamate (R00372, EC 2.6.1.44). Catalysed by alanine-glyoxylate transaminase / (R)-3-amino-2-methylpropionate-pyruvate transaminase: AGXT2 (137151195); alanine-glyoxylate transaminase / serine-glyoxylate transaminase / serine-pyruvate transaminase: AGXT.
  Glyoxylate <=> Glycine. L-Alanine + Glyoxylate <=> Pyruvate + Glycine (R00369, EC 2.6.1.44). Catalysed by alanine-glyoxylate transaminase / (R)-3-amino-2-methylpropionate-pyruvate transaminase: AGXT2; alanine-glyoxylate transaminase / serine-glyoxylate transaminase / serine-pyruvate transaminase: AGXT.
  Hydroxypyruvate <=> D-Glycerate. D-Glycerate + NADP+ <=> Hydroxypyruvate + NADPH + H+ (R01392, EC 1.1.1.79, 1.1.1.81). Catalysed by glyoxylate/hydroxypyruvate reductase: GRHPR, 137156483.
  Malonyl-[acp] methyl ester <=> 3-Ketoglutaryl-[acp] methyl ester. Malonyl-[acp] methyl ester + Malonyl-[acyl-carrier protein] <=> 3-Ketoglutaryl-[acp] methyl ester + CO2 + Acyl-carrier protein (R10115, EC 2.3.1.179). Catalysed by 3-oxoacyl-[acyl-carrier-protein] synthase II: OXSM.
  Glutaryl-[acp] methyl ester <=> 3-Ketopimeloyl-[acp] methyl ester. Glutaryl-[acp] methyl ester + Malonyl-[acyl-carrier protein] <=> 3-Ketopimeloyl-[acp] methyl ester + CO2 + Acyl-carrier protein (R10119, EC 2.3.1.179). Catalysed by 3-oxoacyl-[acyl-carrier-protein] synthase II: OXSM.
  Dodecanoyl-[acyl-carrier protein] <=> Dodecanoic acid. Dodecanoyl-[acyl-carrier protein] + H2O <=> Acyl-carrier protein + Dodecanoic acid (R04014, EC 3.1.2.21). Catalysed by medium-chain acyl-[acyl-carrier-protein] hydrolase: 137162436, OLAH (137162442).
  Uridine <=> alpha-D-Ribose 1-phosphate. Uridine + Orthophosphate <=> Uracil + alpha-D-Ribose 1-phosphate (R01876, EC 2.4.2.3). Catalysed by uridine phosphorylase: UPP2 (137153725), UPP1 (137154659).
  Riboflavin <=> FMN. ATP + Riboflavin <=> ADP + FMN (R00549, EC 2.7.1.26). Catalysed by riboflavin kinase: RFK (137166882).
  FMN <=> FAD. ATP + FMN <=> Diphosphate + FAD (R00161, EC 2.7.7.2). Catalysed by FAD synthetase: FLAD1 (137147265).
  L-Cystathionine <=> L-Homocysteine. L-Cystathionine + H2O <=> L-Homocysteine + Ammonia + Pyruvate (R01286, EC 4.4.1.13). Catalysed by kynurenine---oxoglutarate transaminase / cysteine-S-conjugate beta-lyase / glutamine---phenylpyruvate transaminase: KYAT3 (137146889), KYAT1 (137148878).
  Cob(II)yrinate a,c diamide <=> Adenosyl cobyrinate a,c diamide. 2 ATP + 2 Cob(II)yrinate a,c diamide + [Reduced NADPH---hemoprotein reductase] <=> 2 Triphosphate + 2 Adenosyl cobyrinate a,c diamide + [Oxidized NADPH---hemoprotein reductase] (R12184, EC 2.5.1.17). Catalysed by cob(I)alamin adenosyltransferase: MMAB (137147412).
  5-Carboxy-2-pentenoyl-CoA <=> (3S)-3-Hydroxyadipyl-CoA. 5-Carboxy-2-pentenoyl-CoA + H2O <=> (3S)-3-Hydroxyadipyl-CoA (R06942, EC 4.2.1.17). Catalysed by enoyl-CoA hydratase: ECHS1; enoyl-CoA hydratase / 3-hydroxyacyl-CoA dehydrogenase / 3,2-trans-enoyl-CoA isomerase: EHHADH; enoyl-CoA hydratase / long-chain 3-hydroxyacyl-CoA dehydrogenase: HADHA.
  (3S)-3-Hydroxyadipyl-CoA <=> 3-Oxoadipyl-CoA. (3S)-3-Hydroxyadipyl-CoA + NAD+ <=> 3-Oxoadipyl-CoA + NADH + H+ (R06941, EC 1.1.1.35). Catalysed by 3-hydroxyacyl-CoA dehydrogenase: HADH; enoyl-CoA hydratase / 3-hydroxyacyl-CoA dehydrogenase / 3,2-trans-enoyl-CoA isomerase: EHHADH.
  Nicotinate D-ribonucleotide <=> Deamino-NAD+. ATP + Nicotinate D-ribonucleotide <=> Diphosphate + Deamino-NAD+ (R03005, EC 2.7.7.1, 2.7.7.18). Catalysed by nicotinamide mononucleotide adenylyltransferase: NMNAT2 (137144655), 137147133, NMNAT1 (137165856).
  Deamino-NAD+ <=> NAD+. ATP + Deamino-NAD+ + L-Glutamine + H2O <=> AMP + Diphosphate + NAD+ + L-Glutamate (R00257, EC 6.3.5.1). Catalysed by NAD+ synthase (glutamine-hydrolysing): NADSYN1 (137159735).
  D-Mannose 6-phosphate <=> D-Mannose 1-phosphate (R01818, EC 5.4.2.8). Catalysed by phosphomannomutase: PMM2 (137155184), PMM1 (137160767).
  Oxaloacetate <=> L-Aspartate. L-Aspartate + 2-Oxoglutarate <=> Oxaloacetate + L-Glutamate (R00355, EC 2.6.1.1). Catalysed by aspartate aminotransferase, mitochondrial: GOT2.
  Glycine <=> 5-Aminolevulinate. Succinyl-CoA + Glycine <=> 5-Aminolevulinate + CoA + CO2 (R00830, EC 2.3.1.37). Catalysed by 5-aminolevulinate synthase: ALAS2 (137155766), ALAS1 (137166418).
  L-Glutamate <=> N-Acetyl-L-glutamate. Acetyl-CoA + L-Glutamate <=> CoA + N-Acetyl-L-glutamate (R00259, EC 2.3.1.1). Catalysed by N-acetylglutamate synthase: NAGS (137148362).
  (R)-4'-Phosphopantothenoyl-L-cysteine <=> Pantetheine 4'-phosphate. (R)-4'-Phosphopantothenoyl-L-cysteine <=> Pantetheine 4'-phosphate + CO2 (R03269, EC 4.1.1.36). Catalysed by phosphopantothenoylcysteine decarboxylase: PPCDC (137144417).
  7,8-Dihydroneopterin 3'-triphosphate <=> 6-Carboxy-5,6,7,8-tetrahydropterin. 7,8-Dihydroneopterin 3'-triphosphate + H2O <=> 6-Carboxy-5,6,7,8-tetrahydropterin + Acetaldehyde + Triphosphate (R09959, EC 4.1.2.50). Catalysed by 6-pyruvoyltetrahydropterin/6-carboxytetrahydropterin synthase: PTS (137164611), 137165604.
  Acetate <=> Acetyl-CoA. ATP + Acetate + CoA <=> AMP + Diphosphate + Acetyl-CoA (R00235, EC 6.2.1.1). Catalysed by acetyl-CoA synthetase: ACSS1 (137143253), 137143542, ACSS2 (137157227).
  L-Gulono-1,4-lactone <=> L-xylo-Hexulonolactone. L-Gulono-1,4-lactone + Oxygen <=> L-xylo-Hexulonolactone + Hydrogen peroxide (R03184, EC 1.1.3.8). Catalysed by L-gulonolactone oxidase: 137146685.
  Formate + Tetrahydrofolate <=> 10-Formyltetrahydrofolate. Tetrahydrofolate + Formate + ATP <=> ADP + Orthophosphate + 10-Formyltetrahydrofolate (R00943, EC 6.3.4.3). Catalysed by monofunctional C1-tetrahydrofolate synthase, mitochondrial: MTHFD1L (137149093).
  2-Oxo-3-hydroxy-4-phosphobutanoate <=> O-Phospho-4-hydroxy-L-threonine. O-Phospho-4-hydroxy-L-threonine + 2-Oxoglutarate <=> 2-Oxo-3-hydroxy-4-phosphobutanoate + L-Glutamate (R05085, EC 2.6.1.52). Catalysed by phosphoserine aminotransferase: PSAT1.
  Pyridoxine phosphate <=> Pyridoxal phosphate. Pyridoxine phosphate + Oxygen <=> Hydrogen peroxide + Pyridoxal phosphate (R00278, EC 1.4.3.5). Catalysed by pyridoxamine 5'-phosphate oxidase: PNPO (137148400).
  (R)-5-Phosphomevalonate <=> (R)-5-Diphosphomevalonate. ATP + (R)-5-Phosphomevalonate <=> ADP + (R)-5-Diphosphomevalonate (R03245, EC 2.7.4.2). Catalysed by phosphomevalonate kinase: PMVK (137147270).
  Thiamine <=> Thiamin diphosphate. ATP + Thiamine <=> AMP + Thiamin diphosphate (R00619, EC 2.7.6.2). Catalysed by thiamine pyrophosphokinase: TPK1 (137154617).
  L-Tryptophan <=> Tryptamine. L-Tryptophan <=> Tryptamine + CO2 (R00685, EC 4.1.1.105, 4.1.1.28). Catalysed by aromatic-L-amino-acid/L-tryptophan decarboxylase: 137140791, DDC.
  Androsterone <=> Androstan-3alpha,17beta-diol. Androstan-3alpha,17beta-diol + NAD+ <=> Androsterone + NADH + H+ (R13039, EC 1.1.1.-). Catalysed by hydroxysteroid 17beta dehydrogenase 11: 137159196.
  Carbamoyl phosphate <=> N-Carbamoyl-L-aspartate. Carbamoyl phosphate + L-Aspartate <=> Orthophosphate + N-Carbamoyl-L-aspartate (R01397, EC 2.1.3.2). Catalysed by carbamoyl-phosphate synthase / aspartate carbamoyltransferase / dihydroorotase: CAD.
  N-Carbamoyl-L-aspartate <=> (S)-Dihydroorotate. (S)-Dihydroorotate + H2O <=> N-Carbamoyl-L-aspartate (R01993, EC 3.5.2.3). Catalysed by carbamoyl-phosphate synthase / aspartate carbamoyltransferase / dihydroorotase: CAD.
  Orotate + 5-Phospho-alpha-D-ribose 1-diphosphate <=> Orotidine 5'-phosphate. Orotidine 5'-phosphate + Diphosphate <=> Orotate + 5-Phospho-alpha-D-ribose 1-diphosphate (R01870, EC 2.4.2.10). Catalysed by uridine monophosphate synthetase: UMPS (137153817).
  Orotidine 5'-phosphate <=> UMP. Orotidine 5'-phosphate <=> UMP + CO2 (R00965, EC 4.1.1.23). Catalysed by uridine monophosphate synthetase: UMPS.
  Thomsen-Friedenreich antigen <=> (Gal)1 (GalNAc)1 (GlcNAc)1 (Ser/Thr)1. UDP-N-acetyl-D-glucosamine + Thomsen-Friedenreich antigen <=> UDP + G00025 (R05912, EC 2.4.1.102). Catalysed by beta-1,3-galactosyl-O-glycosyl-glycoprotein beta-1,6-N-acetylglucosaminyltransferase: GCNT1 (137167025); N-acetylglucosaminyltransferase 3, mucin type: GCNT3 (137144451); beta-1,6-N-acetylglucosaminyltransferase 4: GCNT4 (137166855).
  (GalNAc)1 (GlcNAc)1 (Ser/Thr)1 <=> (GalNAc)1 (GlcNAc)2 (Ser/Thr)1. UDP-N-acetyl-D-glucosamine + G00028 <=> UDP + G00029 (R05915, EC 2.4.1.148). Catalysed by N-acetylglucosaminyltransferase 3, mucin type: GCNT3.
  Tn antigen <=> (GalNAc)1 (GlcNAc)1 (Ser/Thr)1. UDP-N-acetyl-D-glucosamine + Tn antigen <=> UDP + G00031 (R05910, EC 2.4.1.102). Catalysed by beta-1,3-galactosyl-O-glycosyl-glycoprotein beta-1,6-N-acetylglucosaminyltransferase: GCNT1.
  Allantoate <=> Urea. Allantoate + H2O <=> (S)-Ureidoglycolate + Urea (R02422, EC 3.5.3.4). Catalysed by allantoicase: ALLC (137150777).
  L-Threonine <=> 2-Oxobutanoate. L-Threonine <=> 2-Oxobutanoate + Ammonia (R00996, EC 4.3.1.19). Catalysed by threonine dehydratase: 137147547.
  7,8-Dihydroneopterin 3'-triphosphate <=> 6-Pyruvoyltetrahydropterin. 7,8-Dihydroneopterin 3'-triphosphate <=> 6-Pyruvoyltetrahydropterin + Triphosphate (R04286, EC 4.2.3.12). Catalysed by 6-pyruvoyltetrahydropterin/6-carboxytetrahydropterin synthase: PTS, 137165604.
  6-Pyruvoyltetrahydropterin <=> Tetrahydrobiopterin. Tetrahydrobiopterin + 2 NADP+ <=> 6-Pyruvoyltetrahydropterin + 2 NADPH + 2 H+ (R08208, EC 1.1.1.153). Catalysed by sepiapterin reductase: SPR (137143671).
  L-Tyrosine <=> Tyramine. L-Tyrosine <=> Tyramine + CO2 (R00736, EC 4.1.1.28). Catalysed by aromatic-L-amino-acid/L-tryptophan decarboxylase: 137140791, DDC.
  (2R)-3-Sulfolactate <=> 3-Sulfopyruvate. (2R)-3-Sulfolactate + NAD+ <=> 3-Sulfopyruvate + NADH + H+ (R07136, EC 1.1.1.37). Catalysed by malate dehydrogenase: MDH2.
  N-Acetylornithine <=> L-Ornithine. N-Acetylornithine + H2O <=> Acetate + L-Ornithine (R00669, EC 3.5.1.14). Catalysed by aminoacylase: ACY1 (137161738).
  L-Aspartate <=> beta-Alanine. L-Aspartate <=> beta-Alanine + CO2 (R00489, EC 4.1.1.15). Catalysed by glutamate decarboxylase: GAD1, GAD2, 137166294.
  Pantothenate <=> D-4'-Phosphopantothenate. ATP + Pantothenate <=> ADP + D-4'-Phosphopantothenate (R03018, EC 2.7.1.33). Catalysed by type II pantothenate kinase: PANK2 (137143714), PANK1 (137156132), PANK3 (137165382).
  Acetoacetate <=> (R)-3-Hydroxybutanoate. (R)-3-Hydroxybutanoate + NAD+ <=> Acetoacetate + NADH + H+ (R01361, EC 1.1.1.30). Catalysed by 3-hydroxybutyrate dehydrogenase: BDH1 (137149345), 137149353.
  Sarcosine <=> Glycine. Sarcosine + H2O + Oxygen <=> Glycine + Formaldehyde + Hydrogen peroxide (R00610, EC 1.5.3.1). Catalysed by sarcosine oxidase / L-pipecolate oxidase: PIPOX (137164882).
  L-Serine <=> Pyruvate. L-Serine <=> Pyruvate + Ammonia (R00220, EC 4.3.1.19). Catalysed by threonine dehydratase: 137147547.
  3-Aminopropanal <=> beta-Alanine. 3-Aminopropanal + NAD+ + H2O <=> beta-Alanine + NADH + H+ (R00904, EC 1.2.1.3). Catalysed by aldehyde dehydrogenase family 9 member A1: ALDH9A1 (137142991).
  dTDP-glucose <=> dTDP-4-oxo-6-deoxy-D-glucose. dTDP-glucose <=> dTDP-4-oxo-6-deoxy-D-glucose + H2O (R06513, EC 4.2.1.46). Catalysed by dTDP-glucose 4,6-dehydratase: TGDS (137145920).
  N-Acetyl-alpha-D-galactosamine 1-phosphate <=> UDP-N-acetyl-D-galactosamine. UTP + N-Acetyl-alpha-D-galactosamine 1-phosphate <=> Diphosphate + UDP-N-acetyl-D-galactosamine (R10183, EC 2.7.7.83). Catalysed by UDP-N-acetylglucosamine/UDP-N-acetylgalactosamine diphosphorylase: UAP1, UAP1L1.
  Androstenedione <=> Testosterone. Testosterone + NAD+ <=> Androstenedione + NADH + H+ (R01836, EC 1.1.1.239). Catalysed by 17beta-estradiol 17-dehydrogenase / 3alpha(17beta)-hydroxysteroid dehydrogenase (NAD+): HSD17B2 (137147791); 17beta-estradiol 17-dehydrogenase / 3alpha(17beta)-hydroxysteroid dehydrogenase (NAD+) / 3-oxoacyl-[acyl-carrier protein] reductase alpha subunit: HSD17B8 (137152389).
  Testosterone <=> Dihydrotestosterone. Dihydrotestosterone + NADP+ <=> Testosterone + NADPH + H+ (R02497, EC 1.3.1.22). Catalysed by 3-oxo-5-alpha-steroid 4-dehydrogenase 2: SRD5A2 (137157839); 3-oxo-5-alpha-steroid 4-dehydrogenase 3 / polyprenol reductase: SRD5A3 (137141622).
  11-Deoxycorticosterone <=> Corticosterone. 11-Deoxycorticosterone + 2 Reduced ferredoxin + Oxygen + 2 H+ <=> Corticosterone + 2 Oxidized ferredoxin + H2O (R03851, EC 1.14.15.4). Catalysed by steroid 11beta-monooxygenase: 137161097.
  11-Deoxycortisol <=> Cortisol. 11-Deoxycortisol + 2 Reduced ferredoxin + Oxygen + 2 H+ <=> Cortisol + 2 Oxidized ferredoxin + H2O (R02843, EC 1.14.15.4). Catalysed by steroid 11beta-monooxygenase: 137161097.
  Xanthosine 5'-phosphate <=> GMP. ATP + Xanthosine 5'-phosphate + Ammonia <=> AMP + Diphosphate + GMP (R01230, EC 6.3.5.2). Catalysed by GMP synthase (glutamine-hydrolysing): GMPS (137153506).
  Xanthosine 5'-phosphate <=> GMP. ATP + Xanthosine 5'-phosphate + L-Glutamine + H2O <=> AMP + Diphosphate + GMP + L-Glutamate (R01231, EC 6.3.5.2). Catalysed by GMP synthase (glutamine-hydrolysing): GMPS.
  Glycerone <=> Glycerone phosphate. ATP + Glycerone <=> ADP + Glycerone phosphate (R01011, EC 2.7.1.29). Catalysed by triose/dihydroxyacetone kinase / FAD-AMP lyase (cyclizing): TKFC (137148613).
  N4-Acetylaminobutanal <=> 4-Acetamidobutanoate. N4-Acetylaminobutanal + NAD+ + H2O <=> 4-Acetamidobutanoate + NADH + H+ (R05050, EC 1.2.1.3). Catalysed by aldehyde dehydrogenase family 9 member A1: ALDH9A1.
  Octanoyl-[acp] <=> [Glycine cleavage system H]-N6-octanoyl-L-lysine. Octanoyl-[acp] + Glycine cleavage system H <=> [Glycine cleavage system H]-N6-octanoyl-L-lysine + Acyl-carrier protein (R12428, EC 2.3.1.181). Catalysed by lipoyl(octanoyl) transferase 2: LIPT2 (137143474).
  L-Proline <=> (S)-1-Pyrroline-5-carboxylate. L-Proline + Quinone <=> (S)-1-Pyrroline-5-carboxylate + Hydroquinone (R01253, EC 1.5.5.2). Catalysed by proline dehydrogenase: PRODH (137154489).
  Phenylpyruvate <=> L-Phenylalanine. L-Phenylalanine + 2-Oxoglutarate <=> Phenylpyruvate + L-Glutamate (R00694, EC 2.6.1.1, 2.6.1.5). Catalysed by tyrosine aminotransferase: TAT; aspartate aminotransferase, mitochondrial: GOT2.
  (Gal)2 (GlcA)1 (GlcNAc)1 (Xyl)1 (Ser)1 <=> (Gal)2 (GlcA)2 (GlcNAc)1 (Xyl)1 (Ser)1. UDP-D-glucuronate + G00162 <=> UDP + G00163 (R05935, EC 2.4.1.225). Catalysed by glucuronyl/N-acetylglucosaminyl transferase EXT1: EXT1 (137141632), EXTL1 (137149750); glucuronyl/N-acetylglucosaminyl transferase EXT2: EXT2 (137159384).
  Calcidiol <=> Calcitriol. Calcidiol + 2 Reduced adrenal ferredoxin + 2 H+ + Oxygen <=> Calcitriol + Oxidized adrenal ferredoxin + H2O (R03610, EC 1.14.15.18). Catalysed by calcidiol 1-monooxygenase (25-hydroxyvitamin D3 1alpha-hydroxylase): CYP27B1 (137140925).
  Phosphatidylserine <=> Phosphatidylethanolamine. Phosphatidylserine <=> Phosphatidylethanolamine + CO2 (R02055, EC 4.1.1.65). Catalysed by phosphatidylserine decarboxylase: PISD (137154419).
  D-Mannose 6-phosphate <=> 3-Deoxy-D-glycero-D-galacto-non-2-ulopyranosonate 9-phosphate. Phosphoenolpyruvate + D-Mannose 6-phosphate + H2O <=> 3-Deoxy-D-glycero-D-galacto-non-2-ulopyranosonate 9-phosphate + Orthophosphate (R11439, EC 2.5.1.132). Catalysed by sialic acid synthase: NANS.
  3-Deoxy-D-glycero-D-galacto-non-2-ulopyranosonate <=> CMP-3-deoxy-D-glycero-D-galacto-non-2-ulopyranosonate. CTP + 3-Deoxy-D-glycero-D-galacto-non-2-ulopyranosonate <=> Diphosphate + CMP-3-deoxy-D-glycero-D-galacto-non-2-ulopyranosonate (R11441, EC 2.7.7.92). Catalysed by N-acylneuraminate/3-deoxy-D-glycero-D-galacto-nononate cytidylyltransferase: CMAS.
  Glucosylceramide <=> Lactosylceramide. Glucosylceramide + UDP-alpha-D-galactose <=> Lactosylceramide + UDP (R03354, EC 2.4.1.274). Catalysed by beta-1,4-galactosyltransferase 6: B4GALT6 (137151791); beta-1,4-galactosyltransferase 5: B4GALT5 (137157107).
  Choline <=> Betaine aldehyde. Choline + Acceptor <=> Betaine aldehyde + Reduced acceptor (R01025, EC 1.1.99.1). Catalysed by choline dehydrogenase: CHDH (137150324).
  Lactosylceramide <=> Globotriaosylceramide. UDP-D-galactose + Lactosylceramide <=> UDP + Globotriaosylceramide (R05960, EC 2.4.1.228). Catalysed by lactosylceramide 4-alpha-galactosyltransferase: A4GALT (137160637).
  Lc3Cer <=> Paragloboside. UDP-D-galactose + Lc3Cer <=> UDP + Paragloboside (R05977, EC 2.4.1.-). Catalysed by beta-1,4-galactosyltransferase 1: B4GALT1; beta-1,4-galactosyltransferase 2: B4GALT2.
  L-Fucose 1-phosphate <=> GDP-L-fucose. GTP + L-Fucose 1-phosphate <=> Diphosphate + GDP-L-fucose (R01951, EC 2.7.7.30). Catalysed by fucose-1-phosphate guanylyltransferase: FPGT (137163230).
  Hexadecanoic acid <=> Palmitoyl-CoA. ATP + Hexadecanoic acid + CoA <=> AMP + Palmitoyl-CoA + Diphosphate (R01280, EC 6.2.1.3). Catalysed by long-chain-fatty-acid---CoA ligase: ACSL5 (137146094), ACSL3 (137147144), ACSL4 (137153146), ACSL1 (137155412), ACSL6 (137165931).
  Ubiquinone + NADH + H+ => Ubiquinol + NAD+. Ubiquinone + NADH + H+ + 4 H+ <=> Ubiquinol + NAD+ + 4 H+ (R11945, EC 7.1.1.2). Catalysed by NADH dehydrogenase (ubiquinone) Fe-S protein 1: NDUFS1 (137153465); NADH dehydrogenase (ubiquinone) Fe-S protein 8: NDUFS8 (137154808); NADH dehydrogenase (ubiquinone) flavoprotein 1: NDUFV1 (137154822); NADH dehydrogenase (ubiquinone) flavoprotein 2: NDUFV2 (137152766).
  D-Ribose 5-phosphate <=> 5-Phospho-alpha-D-ribose 1-diphosphate. ATP + D-Ribose 5-phosphate <=> AMP + 5-Phospho-alpha-D-ribose 1-diphosphate (R01049, EC 2.7.6.1). Catalysed by ribose-phosphate pyrophosphokinase: PRPS1 (137153277), PRPS2 (137165035).
  (Glc)3 (GlcNAc)2 (Man)9 (PP-Dol)1 + Protein asparagine <=> Dolichyl diphosphate + (Glc)3 (GlcNAc)2 (Man)9 (Asn)1. Protein asparagine + G00008 <=> Dolichyl diphosphate + G00009 (R05976, EC 2.4.99.18). Catalysed by dolichyl-diphosphooligosaccharide---protein glycosyltransferase subunit 4: OST4 (137154755); dolichyl-diphosphooligosaccharide---protein glycosyltransferase: STT3B (137162245), STT3A (137163252); dolichyl-diphosphooligosaccharide---protein glycosyltransferase subunit 1 (ribophorin I): RPN1 (137150367); dolichyl-diphosphooligosaccharide---protein glycosyltransferase subunit 2 (ribophorin II): RPN2 (137157157); dolichyl-diphosphooligosaccharide---protein glycosyltransferase subunit DDOST/WBP1: DDOST (137165156).
  ADP + Orthophosphate <=> ATP + H2O. ATP + H2O <=> ADP + Orthophosphate (R00086, EC 3.6.1.5). Catalysed by apyrase: ENTPD1 (137145985), 137161943, 137162014, ENTPD3 (137162229).
  Malonyl-[acyl-carrier protein] + Hexadecanoyl-[acp] <=> 3-Oxostearoyl-[acp]. Hexadecanoyl-[acp] + Malonyl-[acyl-carrier protein] <=> 3-Oxostearoyl-[acp] + Acyl-carrier protein + CO2 (R07762, EC 2.3.1.179). Catalysed by 3-oxoacyl-[acyl-carrier-protein] synthase II: OXSM.
  Octanoyl-[acp] <=> Octanoic acid. Octanoyl-[acp] + H2O <=> Acyl-carrier protein + Octanoic acid (R08157, EC 3.1.2.21). Catalysed by medium-chain acyl-[acyl-carrier-protein] hydrolase: 137162436, OLAH.
  Decanoyl-[acp] <=> Decanoic acid. Decanoyl-[acp] + H2O <=> Acyl-carrier protein + Decanoic acid (R08158, EC 3.1.2.21). Catalysed by medium-chain acyl-[acyl-carrier-protein] hydrolase: 137162436, OLAH.
  Tetradecanoyl-[acp] <=> Tetradecanoic acid. Tetradecanoyl-[acp] + H2O <=> Acyl-carrier protein + Tetradecanoic acid (R08159, EC 3.1.2.14). Catalysed by fatty acid synthase, animal type: FASN.
  Hexadecanoyl-[acp] <=> Hexadecanoic acid. Hexadecanoyl-[acp] + H2O <=> Acyl-carrier protein + Hexadecanoic acid (R01706, EC 2.3.1.85). Catalysed by fatty acid synthase, animal type: FASN.
  Hexadecanoic acid <=> Palmitoyl-CoA. Palmitoyl-CoA + H2O <=> CoA + Hexadecanoic acid (R01274, EC 3.1.2.2, 3.1.2.22). Catalysed by palmitoyl-protein thioesterase: PPT1 (137143828), PPT2 (137161134); acyl-coenzyme A thioesterase 7: ACOT7 (137165687).
  Links Retinyl palmitate and Hexadecanoic acid + Retinol. Retinyl palmitate + H2O <=> Retinol + Hexadecanoic acid (R02368, EC 3.1.1.-). Catalysed by patatin-like phospholipase domain-containing protein 4: PNPLA4 (137161629).
  Retinol <=> Retinal. Retinol + NAD+ <=> Retinal + NADH + H+ (R02124, EC 1.1.1.1, 1.1.1.105). Catalysed by S-(hydroxymethyl)glutathione dehydrogenase / alcohol dehydrogenase: 137159047; alcohol dehydrogenase 4: 137159046; dehydrogenase/reductase SDR family member 7C: DHRS7C (137152778).
  Retinal <=> beta-Carotene. beta-Carotene + Oxygen <=> 2 Retinal (R00032, EC 1.13.11.63). Catalysed by beta-carotene 15,15'-dioxygenase: BCO1 (137147785).
  Retinal <=> Retinoate. Retinal + NAD+ + H2O <=> Retinoate + NADH + H+ (R02123, EC 1.2.1.36). Catalysed by retinal dehydrogenase: ALDH1A3 (137158056), ALDH1A2 (137158215), ALDH1A1 (137167095).
  Retinoate <=> all-trans-4-Hydroxyretinoic acid. Retinoate + [Reduced NADPH---hemoprotein reductase] + Oxygen <=> all-trans-4-Hydroxyretinoic acid + [Oxidized NADPH---hemoprotein reductase] + H2O (R08392, EC 1.14.14.1, 1.14.14.-). Catalysed by cytochrome P450 family 2 subfamily C: 137158828; cytochrome P450 family 2 subfamily W1: CYP2W1 (137155276); cytochrome P450 family 26 subfamily B: CYP26B1 (137143631); cytochrome P450 family 26 subfamily C: CYP26C1 (137156253).
  Links Retinyl ester and 11-cis-Retinol. Retinyl ester + H2O <=> 11-cis-Retinol + Fatty acid (R08388, EC 3.1.1.64). Catalysed by retinoid isomerohydrolase / lutein isomerase: RPE65 (137163217).
  Retinol <=> Retinal. Retinol + NADP+ <=> Retinal + NADPH + H+ (R08379, EC 1.1.1.-). Catalysed by dehydrogenase/reductase SDR family member 4: 137143381; retinol dehydrogenase 10: RDH10 (137156703), 137157262.
  CoA <=> Acyl-carrier protein. CoA + Apo-[acyl-carrier protein] <=> Adenosine 3',5'-bisphosphate + Acyl-carrier protein (R01625, EC 2.7.8.-). Catalysed by 4'-phosphopantetheinyl transferase: AASDHPPT (137166036).

This pathway is Metabolic pathways - Emydura macquarii macquarii (eastern short-necked turtle).
KEGG pathway emq01100
